akk_GCF_018847015.1 (Zhangjyfree/fast-mic-manuscript): L-asparagine degradation I
Organism: an organism or community that the file does not name
4 reactions and 1 gene.

- H2O + L-Glutamine → NH3 + L-Glutamate in the cytosol. L-Glutamine amidohydrolase (EC 3.5.1.38, 3.5.1.2), encoded by NZ_CP072018_1_1950. KEGG R00256; MetaNetX MNXR100030.
- H2O + L-Asparagine → NH3 + L-Aspartate in the cytosol. L-Asparagine amidohydrolase (EC 3.5.1.38, 3.5.1.2), encoded by NZ_CP072018_1_1950. KEGG R00485; MetaNetX MNXR96056.
- L-Aspartate → NH3 + Fumarate in the cytosol. L-Aspartate ammonia-lyase (EC 3.5.1.38, 3.5.1.2), encoded by NZ_CP072018_1_1950. KEGG R00490; MetaNetX MNXR96099.
- H2O + D-Glutamine → NH3 + D-Glutamate in the cytosol. D-Glutamine amidohydrolase (EC 3.5.1.38, 3.5.1.2), encoded by NZ_CP072018_1_1950. KEGG R01579; MetaNetX MNXR107063.